Reactions with no subsystem in an organism or community that the file does not name
Subsystem of iPfu, Genome-scale metabolic model of Pyrococcus furiosus Strain DSM 3638 (zhanglab/GEM-iPfu), a genome-scale metabolic model of an organism or community that the file does not name. It holds 115 reactions and 88 genes.

- H2O [cytosol] + CO [cytosol] + Sodium [cytosol] => CO2 [cytosol] + Hydrogen [cytosol] + Sodium [extracellular space]. carbon monoxide dehydrogenase (CODH) (EC 1.2.7.4), encoded by engineered_CODH. PMID 25461503, 25368184. "This equation is based on Brednda (\"https://www.brenda-enzymes.org/all_enzymes.php?ecno=1.2.7.4\"). CODH complex catalyzes three reactions (CODH, mbh and mrp). \"mbh\" and \"mrp\" are already in the native Pfu model, so they are not shown here. JV update - The three enzymes form a single large complex, see [pmid:25461503]; I modified the formula to do the sodium pumping from mbh domain, and to produce hydrogen instead of protons, unclear if proton transport is happening via mrp domain or if ferredoxin is used. Left the old formula commented for reference"
- NAD + Hydrogen => NADH + Proton (H+) in the cytosol. Soluble hydrogenase II (SHII) (EC 1.12.1.2, 1.12.1.5), encoded by PF1332 and PF1331 and PF1330 and PF1329. PMID 26543406, 22557999, 28295726. "SHI and SHII utilize NADP(H) and NAD(H) as electron carriers, respectively, and while their functions have not been established, it is assumed that they can recycle some of the H2 produced by MBH under the appropriate growth conditions (pmid:26543406). So make SHI and SHII as bi-directional reaction."
- NAD + L-Glycine (Gly-L) + 5,6,7,8-Tetrahydrofolate (THF) <=> NADH + CO2 + Ammonia + Proton (H+) + 5,10-Methylenetetrahydrofolate (MLTHF) in the cytosol. glycine synthase (EC 1.4.4.2, 1.8.1.4, 2.1.2.10), encoded by PF1492 or (PF1999 and PF2000). PMID 18941301. "Set this reaction reversible based on PMID 18941301"
- Proton (H+) + Folinic acid <=> H2O + 5,10-Methenyltetrahydrofolate in the cytosol. S-Aminomethyldihydrolipoylprotein:(6S)-tetrahydrofolate aminomethyltransferase (ammonia-forming) (EC 2.1.2.10), encoded by PF1341.
- H2O + 5,10-Methenyltetrahydrofolate + N1-(5-Phospho-D-ribosyl)glycinamide (GAR) => Proton (H+) + 5,6,7,8-Tetrahydrofolate (THF) + N2-Formyl-N1-(5-phospho-D-ribosyl)glycinamide (FGAR) in the cytosol. phosphoribosylglycinamide formyltransferase (EC 2.1.2.2), encoded by PF0430.
- NADH + Proton (H+) + 2-Dehydropantoate (DHPA) <=> NAD + (R)-Pantoate (Pant) in the cytosol. Archaeal ketopantoate reductase (KPR) (EC 1.1.1.169), encoded by PF1396. PMID 23941541. "change NADP(H) to NAD(H) based on literature"
- H2O + 2 NAD + UDP-N-acetyl-D-mannosamine <=> 2 NADH + 2 Proton (H+) + UDP-N-acetyl-D-mannosaminouronate (UDP_ManNAcA) in the cytosol. UDP-N-acetyl-alpha-D-mannosamine:NAD+ 6-oxidoreductase (EC 1.1.1.336), encoded by PF1631.
- NADPH + Proton (H+) + 5,10-Methylenetetrahydrofolate (MLTHF) + dUMP <=> NADP + 5,6,7,8-Tetrahydrofolate (THF) + dTMP in the cytosol. 5,10-methylenetetrahydrofolate,NADPH:dUMP C-methyltransferase (EC 2.1.1.148), encoded by PF0540. PMID 12029065.
- 5,6,7,8-Tetrahydrofolate (THF) + S-Aminomethyldihydrolipoylprotein <=> Ammonia + 5,10-Methylenetetrahydrofolate (MLTHF) + Dihydrolipoylprotein in the cytosol. S-aminomethyldihydrolipoylprotein:(6S)-tetrahydrofolate aminomethyltransferase (ammonia-forming) (EC 2.1.2.10), encoded by PF1341.
- Coenzyme A (CoA) + 2 Oxidized ferredoxin (2[4Fe-4S]) (Fdox) + 2-Oxoisovalerate (OxoIV) <=> CO2 + 2 Proton (H+) + 2 Reduced ferredoxin (2[4Fe-4S]) (Fdred) + Isobutyryl-CoA (ibcoa) in the cytosol. 3-methyl-2-oxobutanoate:ferredoxin oxidoreductase (VOR) (EC 1.2.7.7), encoded by PF0970 and PF0969 and PF0968. PMID 25157082.
- H2O + NAD + 6-Thioinosine-5'-monophosphate <=> NADH + Proton (H+) + 6-Thioxanthine 5'-monophosphate in the cytosol. Inosine monophosphate dehydrogenase (IMPDH) (EC 1.1.1.205), encoded by PF0285. PMID 8890736.
- Coenzyme A (CoA) + 2 Oxidized ferredoxin (2[4Fe-4S]) (Fdox) + 4-Methyl-2-oxopentanoate <=> CO2 + 2 Proton (H+) + 2 Reduced ferredoxin (2[4Fe-4S]) (Fdred) + Isovaleryl-CoA (IvCoA) in the cytosol. 4-methyl-2-oxopentanoate:ferredoxin oxidoreductase (VOR) (EC 1.2.7.7), encoded by PF0970 and PF0969 and PF0968. PMID 25157082.
- Coenzyme A (CoA) + 2 Oxidized ferredoxin (2[4Fe-4S]) (Fdox) + (S)-3-Methyl-2-oxopentanoate (OxoIC) <=> CO2 + 2 Proton (H+) + 2 Reduced ferredoxin (2[4Fe-4S]) (Fdred) + (S)-2-Methylbutanoyl-CoA (mbcoa) in the cytosol. (S)-3-methyl-2-oxopentanoate:ferredoxin oxidoreductase (VOR) (EC 1.2.7.7), encoded by PF0970 and PF0969 and PF0968. PMID 25157082.
- NADH + S-Adenosyl-L-methionine (SAM) + GTP + Proton (H+) <=> NAD + L-Methionine (Met-L) + 5'-Deoxyadenosine + (8S)-3',8-Cyclo-7,8-dihydroguanosine 5'-triphosphate in the cytosol. GTP 3,8-cyclase [(8S)-3,8-cyclo-7,8-dihydroguanosine 5-triphosphate-forming] (EC 4.1.99.22), encoded by PF0090.
- 2 S-Adenosyl-L-methionine (SAM) + Hydrogen sulfide + Dethiobiotin <=> 2 L-Methionine (Met-L) + Biotin + 2 5'-Deoxyadenosine in the cytosol. dethiobiotin:sulfur sulfurtransferase (EC 2.8.1.6), encoded by PF0144.
- L-Homocysteine + 5-Methyltetrahydropteroyltri-L-glutamate <=> L-Methionine (Met-L) + Tetrahydropteroyltri-L-glutamate in the cytosol. 5-Methyltetrahydropteroyltri-L-glutamate:L-homocysteine S-methyltransferase (EC 2.1.1.14), encoded by PF1269.
- S-Adenosyl-L-methionine (SAM) + Dihydroflavodoxin + Protein glycine <=> L-Methionine (Met-L) + 5'-Deoxyadenosine + Flavodoxin semiquinone + Protein glycin-2-yl radical in the cytosol. Protein-glycine,dihydroflavodoxin:S-adenosyl-L-methionine oxidoreductase (S-adenosyl-L-methionine cleaving) (EC 1.97.1.4), encoded by PF1972 or PF1397.
- 5-Methyltetrahydropteroyltri-L-glutamate + Selenohomocysteine <=> Tetrahydropteroyltri-L-glutamate + L-Selenomethionine in the cytosol. 5-methyltetrahydropteroyltri-L-glutamate:L-selenohomocysteine Se-methyltransferase (EC 2.1.1.13, 2.1.1.14), encoded by PF1269.
- H2O + (8S)-3',8-Cyclo-7,8-dihydroguanosine 5'-triphosphate <=> Diphosphate + Cyclic pyranopterin phosphate in the cytosol. (8S)-3,8-cyclo-7,8-dihydroguanosine 5-triphosphate lyase (cyclic pyranopterin phosphate-forming) (EC 4.6.1.17), encoded by PF1854.
- 2 Thiocarboxy-[sulfur-carrier protein] + Cyclic pyranopterin phosphate <=> Molybdopterin + 2 Sulfur-carrier protein in the cytosol. thiocarboxylated molybdopterin synthase:cyclic pyranopterin phosphate sulfurtransferase (EC 2.8.1.12), encoded by PF0100.
- ATP + Molybdopterin <=> Diphosphate + Adenylated molybdopterin in the cytosol. ATP:molybdopterin adenylyltransferase (EC 2.7.7.75), encoded by PF0372.
- Molybdate + Adenylated molybdopterin <=> H2O + AMP + Molybdoenzyme molybdenum cofactor in the cytosol. adenylyl-molybdopterin:molybdate molybdate transferase (AMP-forming) (EC 2.10.1.1), encoded by PF0542 or PF1783.
- GTP + Molybdoenzyme molybdenum cofactor <=> Diphosphate + Guanylyl molybdenum cofactor in the cytosol. GTP:molybdenum cofactor guanylyltransferase (EC 2.7.7.77), encoded by PF0618.
- ATP + Proton (H+) + L-Threonine (Thr-L) + Bicarbonate <=> H2O + Diphosphate + L-Threonylcarbamoyladenylate in the cytosol. ATP:L-threonyl,bicarbonate adenylyltransferase (EC 2.7.7.87), encoded by PF0306.
- 2 Proton (H+) + 2 Reduced ferredoxin (2[4Fe-4S]) (Fdred) + Hydrogen sulfide + L-Aspartate 4-semialdehyde => H2O + 2 Oxidized ferredoxin (2[4Fe-4S]) (Fdox) + L-Homocysteine in the cytosol. L-aspartate semialdehyde sulfurtransferase (AsaST), encoded by PF0321 and PF0205. PMID 25938369, 25315403. "Constrained to Homocysteine-producing direction to remove loop producing H2S, this change is consistent with its biological function (pmid:25938369)"
- Coenzyme A (CoA) + Pyruvate (Pyr) + 2 Oxidized ferredoxin (2[4Fe-4S]) (Fdox) => CO2 + Acetyl-CoA (AcCoA) + 2 Proton (H+) + 2 Reduced ferredoxin (2[4Fe-4S]) (Fdred) in the cytosol. Pyruvate ferredoxin oxidoreductase (POR) (EC 1.2.7.1, 1.2.7.11), encoded by PF0971 and PF0967 and PF0966 and PF0965. PMID 8380721, 9585549.
- L-Aspartic acid (Asp-L) <=> Proton (H+) + L-Aspartate in the cytosol. asp_ionization, no gene assigned.
- L-Glutamic acid (Glu-L) <=> Proton (H+) + L-Glutamate in the cytosol. glu_ionization, no gene assigned.
- H2O + CO2 <=> Proton (H+) + Bicarbonate in the cytosol. none-enzymatic reaction of CO2 to HCO3-, no gene assigned.
- Ammonium <=> Ammonia + Proton (H+) in the cytosol. Ionization of NH4+, no gene assigned.
- Coenzyme A (CoA) + 2 Oxidized ferredoxin (2[4Fe-4S]) (Fdox) + 4-Methylthio-2-oxobutanoic acid <=> CO2 + 2 Proton (H+) + 2 Reduced ferredoxin (2[4Fe-4S]) (Fdred) + 3-(Methylthio)propanoyl-CoA in the cytosol. 4-methylthio-2-oxobutanoate:ferredoxin oxidoreductase (VOR) (EC 1.2.7.7), encoded by PF0970 and PF0969 and PF0968. PMID 24163338.
- ATP + Bicarbonate + Ammonium <=> H2O + ADP + Carbamoyl phosphate (Cbp) in the cytosol. ATP:carbamate phosphotransferase (EC 2.7.2.2), encoded by PF0676. "revised formula to use bicarbonate, matching KEGG annotation (was previously using CO2)"
- NADP + Hydrogen => NADPH + Proton (H+) in the cytosol. Soluble hydrogenase I (SHI) (EC 1.12.1.3, 1.12.1.5), encoded by PF0891 and PF0892 and PF0893 and PF0894. PMID 26543406, 22557999, 28295726. "SHI and SHII utilize NADP(H) and NAD(H) as electron carriers, respectively, and while their functions have not been established, it is assumed that they can recycle some of the H2 produced by MBH under the appropriate growth conditions (pmid:26543406). So make SHI and SHII as bi-directional reaction."
- Hydrogen [cytosol] <=> Hydrogen [extracellular space]. Non-enzymatic H2 transporter, no gene assigned. PMID 21965560, 22557999. "based on the experimental measurement"
- 0.01338 Biomass + H2O + ATP => ADP + Phosphate in the cytosol. GAM_biomass, no gene assigned. "GAM calibrated as 74.73 mmol ATP/gCDW. Calculate the coefficient on Biomass in this equation as 1/74.73"
- H2O + ATP => ADP + Phosphate in the cytosol. nongrowth associated ATP maintenance, no gene assigned. PMID 28133437. "In absence of measurements for the NGAM, it is often assumed to be some fraction of the GAM (for example, 2.5% the GAM reaction in the 2006 M. barkeri model by Feist et al.)."
- Pyruvate (Pyr) => CO2 + Acetaldehyde in the cytosol. Pyruvate ferredoxin oxidoreductase (POR) (EC 1.2.7.1, 1.2.7.11), encoded by PF0971 and PF0967 and PF0966 and PF0965. PMID 9275170. "Pfu native POR also catalyzes a CoA-dependent, anaerobic, nonoxidative decarboxylation of pyruvate to acetaldehyde and CO2, as shown in the reference (PMID 9275170). This activity did not require the addition of Fd."
- ATP + ADP => Phosphate + P1,P4-Bis(5'-adenosyl)tetraphosphate in the cytosol. ADP:ATP adenylyltransferase (EC 2.7.7.53), encoded by PF0008.
- H2O + 4 UDPglucose => 4 UDP + Amylose(n=4) in the cytosol. UDP-glucose:glycogen 4-alpha-D-glucosyltransferase (EC 2.4.1.11, 2.4.1.242), encoded by PF2044.
- 2 Amylose(n=4) => H2O + Starch (n=4) in the cytosol. 1,4-alpha-D-Glucan:1,4-alpha-D-glucan 6-alpha-D-(1,4-alpha-D-glucano)-transferase (EC 2.4.1.18), encoded by PF1393.
- 3 H2O + Starch (n=4) => 4 Maltose in the cytosol. Alpha-amylase (EC 3.2.1.1), encoded by PF0477. PMID 9195939. "this reaction is simplified by removing the compound dextrin (C00721), from starch to maltose."
- UDP-N-acetyl-D-glucosamine <=> UDP-N-acetyl-D-mannosamine in the cytosol. UDP-N-acetyl-D-glucosamine 2-epimerase (EC 5.1.3.14), encoded by PF1630.
- 3 H2O + GTP => Diphosphate + Formate (For) + 2,5-Diamino-6-(5-phospho-D-ribosylamino)pyrimidin-4(3H)-one in the cytosol. GTP 7,8-8,9-dihydrolase (diphosphate-forming) (EC 3.5.4.25), encoded by PF0064.
- D-Ribulose 5-phosphate (Ru5P) <=> Formate (For) + L-3,4-Dihydroxybutan-2-one 4-phosphate in the cytosol. D-ribulose 5-phosphate formate-lyase (L-3,4-dihydroxybutan-2-one 4-phosphate-forming) (EC 4.1.99.12), encoded by PF0064.
- GTP + Formate (For) => H2O + CO2 + dGTP in the cytosol. GTP:formate 2-oxidoreductase (EC 1.1.98.6), encoded by PF1971.
- ATP + Formate (For) => H2O + CO2 + dATP in the cytosol. ATP:formate 2-oxidoreductase (EC 1.1.98.6), encoded by PF1971.
- Formate (For) + UTP => H2O + CO2 + dUTP in the cytosol. UTP:formate 2-oxidoreductase (EC 1.1.98.6), encoded by PF1971.
- Formate (For) + CTP => H2O + CO2 + dCTP in the cytosol. CTP:formate 2-oxidoreductase (EC 1.1.98.6), encoded by PF1971.
- H2O + dCTP => Ammonia + dUTP in the cytosol. dCTP aminohydrolase (EC 3.5.4.13), encoded by PF1996.
- 5-Amino-6-(1-D-ribitylamino)uracil + L-3,4-Dihydroxybutan-2-one 4-phosphate => 2 H2O + Phosphate + 6,7-Dimethyl-8-(D-ribityl)lumazine in the cytosol. 5-amino-6-(D-ribitylamino)uracil butanedionetransferase (EC 2.5.1.78), encoded by PF0063.
- 2 6,7-Dimethyl-8-(D-ribityl)lumazine <=> Riboflavin + 5-Amino-6-(1-D-ribitylamino)uracil in the cytosol. 6,7-Dimethyl-8-(1-D-ribityl)lumazine:6,7-dimethyl-8-(1-D-ribityl)lumazine 2,3-butanediyltransferase (EC 2.5.1.9), encoded by PF0062.
- Oxaloacetate (Oaa) + GTP <=> CO2 + GDP + Phosphoenolpyruvate (PEP) in the cytosol. Archaeal GTP-dependent phosphoenolpyruvate carboxykinase (PCK) (EC 4.1.1.32), encoded by PF0289. PMID 15231795.
- L-Aspartic acid (Asp-L) <=> D-Aspartate in the cytosol. Aspartate racemase (AspR) (EC 5.1.1.13), encoded by PF1675 or PF0980. PMID 25963389.
- H2O + O2 + Sarcosine <=> Hydrogen peroxide + L-Glycine (Gly-L) + Formaldehyde (FA) in the cytosol. sarcosine:oxygen oxidoreductase (demethylating) (EC 1.5.3.1), encoded by PF1245.
- L-Glycine (Gly-L) + Lipoylprotein <=> CO2 + S-Aminomethyldihydrolipoylprotein in the cytosol. glycine:lipoylprotein oxidoreductase (decarboxylating and acceptor-aminomethylating) (EC 1.4.4.2), encoded by PF1999 and PF2000.
- H2O + N2-Acetyl-L-ornithine <=> Acetate + L-Ornithine (Orn) in the cytosol. N2-Acetyl-L-ornithine amidohydrolase (EC 3.5.1.14, 3.5.1.16), encoded by PF1185.
- H2O + N-Acetyl-L-citrulline <=> Acetate + L-Citrulline (Clt) in the cytosol. N-acetyl-L-citrulline amidohydrolase (EC 3.5.1.16), encoded by PF1185.
- Acetate [cytosol] <=> Acetate [extracellular space]. Non-enzymatic acetate transporter, no gene assigned. "based on the experimental measurement, acetate is one of the potential products during the fermentation."
- (R)-Methylmalonyl-CoA (RMmCoA) <=> Succinyl-CoA (SucCoA) in the cytosol. (R)-Methylmalonyl-CoA CoA-carbonylmutase (EC 5.4.99.2), encoded by PF1477 and PF1946.
- ATP + Glycerol => ADP + sn-Glycerol 3-phosphate in the cytosol. ATP:glycerol 3-phosphotransferase (EC 2.7.1.30), encoded by PF2004.
- Flavin adenine dinucleotide oxidized (FAD) + sn-Glycerol 3-phosphate <=> Dihydroxyacetone phosphate (DHAP) + Flavin adenine dinucleotide reduced (FADH2) in the cytosol. sn-Glycerol-3-phosphate:(acceptor) 2-oxidoreductase (EC 1.1.5.3), encoded by PF2005.
- Diphosphate + UMP <=> Uracil + 5-Phospho-alpha-D-ribose 1-diphosphate (PRPP) in the cytosol. UMP:diphosphate phospho-alpha-D-ribosyltransferase (EC 2.4.2.9), encoded by PF1241.
- Uracil [cytosol] <=> Uracil [extracellular space]. Non-enzymatic uracil transporter, no gene assigned. PMID 21317259. "based on the experimental measurement, when added uracil into the medium Pfu can use it"
- Diphosphate + 5-Amino-1-(5-Phospho-D-ribosyl)imidazole-4-carboxamide <=> 5-Phospho-alpha-D-ribose 1-diphosphate (PRPP) + 5-Amino-4-imidazolecarboxyamide in the cytosol. 1-(5-Phosphoribosyl)-5-amino-4-imidazolecarboxamide:pyrophosphate phosphoribosyltransferase (EC 2.4.2.7), encoded by PF1735.
- H2O + 1-Aminocyclopropane-1-carboxylate <=> Ammonia + 2-Oxobutanoate in the cytosol. 1-aminocyclopropane-1-carboxylate aminohydrolase (isomerizing) (EC 3.5.99.7), encoded by PF0010.
- Maleic acid <=> Fumarate in the cytosol. Maleate cis-trans-isomerase (EC 5.2.1.1), encoded by PF1344.
- ATP + Adenosine 5'-phosphosulfate => Sulfate + P1,P4-Bis(5'-adenosyl)tetraphosphate in the cytosol. APS:ATP adenylyltransferase (EC 2.7.7.53), encoded by PF0008.
- ATP + L-Homoserine => ADP + O-Phospho-L-homoserine in the cytosol. ATP:L-homoserine O-phosphotransferase (EC 2.7.1.39), encoded by PF1054.
- H2O + O-Phospho-L-homoserine => Phosphate + L-Threonine (Thr-L) in the cytosol. O-phospho-L-homoserine phosphate-lyase (EC 4.2.3.1), encoded by PF1639 or PF1180.
- ADP + Reduced thioredoxin => H2O + dADP + Oxidized thioredoxin in the cytosol. 2-Deoxyadenosine 5-diphosphate:oxidized-thioredoxin 2-oxidoreductase (EC 1.17.4.1), encoded by PF0440.
- UDP + Reduced thioredoxin => H2O + Oxidized thioredoxin + dUDP in the cytosol. 2-Deoxyuridine 5-diphosphate:oxidized-thioredoxin 2-oxidoreductase (EC 1.17.4.1), encoded by PF0440.
- GDP + Reduced thioredoxin => H2O + Oxidized thioredoxin + dGDP in the cytosol. 2-Deoxyguanosine 5-diphosphate:oxidized-thioredoxin 2-oxidoreductase (EC 1.17.4.1), encoded by PF0440.
- CDP + Reduced thioredoxin => H2O + Oxidized thioredoxin + dCDP in the cytosol. 2-Deoxycytidine diphosphate:oxidized-thioredoxin 2-oxidoreductase (EC 1.17.4.1), encoded by PF0440.
- H2O + 4 ADP-glucose => 4 ADP + Amylose(n=4) in the cytosol. ADP-glucose:1,4-alpha-D-glucan 4-alpha-D-glucosyltransferase (EC 2.4.1.21, 2.4.1.242), encoded by PF2044. "amylose here n=4"
- (R)-Methylmalonyl-CoA (RMmCoA) <=> (S)-Methylmalonyl-CoA (SMmCoA) in the cytosol. Methylmalonyl-CoA epimerase (EC 5.1.99.1), encoded by PF1948.
- H2O + 4-Nitrophenyl phosphate <=> Phosphate + 4-Nitrophenol in the cytosol. 4-nitrophenyl phosphate phosphohydrolase (EC 3.1.3.1, 3.1.3.2, 3.1.3.41), encoded by PF0432.
- 4-Aminobenzoate (4ABZ) + 6-Hydroxymethyl-7,8-dihydropterin (6-HMD) => H2O + 7,8-Dihydropteroate (DHP) in the cytosol. 2-amino-4-hydroxy-6-hydroxymethyl-7,8-dihydropteridine:4-aminobenzoate 2-amino-4-hydroxydihydropteridine-6-methenyltransferase (EC 2.5.1.15), encoded by PF1296.
- 4-Aminobenzoate (4ABZ) + 6-Hydroxymethyl-7,8-dihydropterin diphosphate (6-HMDP) => Diphosphate + 7,8-Dihydropteroate (DHP) in the cytosol. 2-amino-4-hydroxy-6-hydroxymethyl-7,8-dihydropteridine-diphosphate:4-aminobenzoate 2-amino-4-hydroxydihydropteridine-6-methenyltransferase (EC 2.5.1.15), encoded by PF1296.
- 2-Oxoglutarate (Akg) + L-Histidinol phosphate <=> L-Glutamic acid (Glu-L) + 3-(Imidazol-4-yl)-2-oxopropyl phosphate in the cytosol. 5-Amino-2-oxopentanoate:2-oxoglutarate aminotransferase (EC 2.6.1.9), encoded by PF0293 or PF1665.
- ADP + Phosphate + L-Glutamic acid (Glu-L) + Glutaminyl-tRNA <=> H2O + ATP + L-Glutamine (Gln-L) + L-glutaminyl-tRNA(gln) in the cytosol. Glu-tRNA(Gln):L-glutamine amido-ligase(ADP-forming) (EC 6.3.5.7), encoded by PF1462 and PF1461.
- alpha-D-Hexose 1-phosphate <=> alpha-D-Hexose 6-phosphate in the cytosol. alpha-D-Hexose 1-phosphate 1,6-phosphomutase (EC 5.4.2.2), encoded by PF0588.
- ATP + L-Asparagine (Asn-L) + tRNA(Asn) <=> Diphosphate + AMP + L-Asparaginyl-tRNA(Asn) in the cytosol. L-Asparagine:tRNA(Asn) ligase (AMP-forming) (EC 6.1.1.22), encoded by PF0155.
- ATP + L-Tryptophan (Trp-L) + tRNA(Trp) <=> Diphosphate + AMP + L-Tryptophanyl-tRNA(Trp) in the cytosol. L-Tryptophan -tRNA(Trp) ligase (AMP-forming) (EC 6.1.1.2), encoded by PF0241.
- S-Adenosyl-L-methionine (SAM) + Protein L-isoaspartate <=> S-Adenosyl-L-homocysteine + Protein L-isoaspartate methyl ester in the cytosol. S-Adenosyl-L-methionine:protein-L-isoaspartate O-methyltransferase (EC 2.1.1.77), encoded by PF1922.
- S-Adenosyl-L-methionine (SAM) + Protein glutamine <=> S-Adenosyl-L-homocysteine + Protein N5-methyl-L-glutamine in the cytosol. S-adenosyl-L-methionine:[protein]-L-glutamine (N5-glutamine)-methyltransferase (EC 2.1.1.297, 2.1.1.298), encoded by PF1673.
- 10-Formyltetrahydrofolate + N1-(5-Phospho-D-ribosyl)glycinamide (GAR) => 5,6,7,8-Tetrahydrofolate (THF) + N2-Formyl-N1-(5-phospho-D-ribosyl)glycinamide (FGAR) in the cytosol. 10-Formyltetrahydrofolate:5-phosphoribosylglycinamide formyltransferase (EC 2.1.2.2), encoded by PF0430.
- GTP + Adenosyl cobinamide phosphate <=> Diphosphate + Adenosine-GDP-cobinamide in the cytosol. GTP:adenosylcobinamide-phosphate guanylyltransferase (EC 2.7.7.62), encoded by PF0300.
- Hydrogen sulfide + O-Phospho-L-serine (Pser) => Phosphate + L-Cysteine (Cys-L) in the cytosol. Cystein kinase (CysK), encoded by PF1858. PMID 27857065.
- D-Glucose + ADP-glucose => ADP + alpha,alpha-Trehalose in the cytosol. ADP-glucose:D-glucose 1-alpha-D-glucosyltransferase, Trehalose synthase (TreT) (EC 2.4.1.245), encoded by PF1742. PMID 15364950, 15737605.
- ATP + Dephospho-CoA <=> Adenine + 2'-(5-Triphosphoribosyl)-3'-dephospho-CoA in the cytosol. ATP:3-dephospho-CoA 5-triphospho-alpha-D-ribosyltransferase (EC 2.4.2.52), encoded by PF1721.
- 6-Carboxy-5,6,7,8-tetrahydropterin <=> Ammonia + 7-Carboxy-7-carbaguanine in the cytosol. 6-carboxy-5,6,7,8-tetrahydropterin ammonia-lyase (EC 4.3.99.3), encoded by PF1277.
- ATP + Ammonia + 7-Carboxy-7-carbaguanine <=> H2O + ADP + Phosphate + 7-Cyano-7-carbaguanine in the cytosol. 7-carboxy-7-carbaguanine:ammonia ligase (ADP-forming) (EC 6.3.4.20), encoded by PF0048.
- 6-Hydroxymethyl-7,8-dihydropterin diphosphate (6-HMDP) + 4-(B-D-ribofuranosyl)aminobenzene 5'-phosphate <=> Diphosphate + N-[(7,8-Dihydropterin-6-yl)methyl]-4-(beta-D-ribofuranosyl)aniline 5'-phosphate in the cytosol. (7,8-dihydropterin-6-yl)methyl diphosphate:4-(beta-D-ribofuranosyl)aniline 5-phosphate 6-hydroxymethyl-7,8-dihydropterintransferase (EC 2.5.1.105), encoded by PF2022.
- S-Adenosyl-L-methionine (SAM) + L-Histidine-[translation elongation factor 2] <=> 5-Methylthioadenosine + 2-(3-Carboxy-3-aminopropyl)-L-histidine in the cytosol. S-adenosyl-L-methionine:L-histidine-[translation elongation factor 2] 2-[(3S)-3-amino-3-carboxypropyl]transferase (EC 2.5.1.108), encoded by PF1063.
- Reduced FMN (FMNH2) + Dimethylallyl phosphate <=> Phosphate + Prenylated FMNH2 in the cytosol. dimethylallyl-phosphate:FMNH2 prenyltransferase (EC 2.5.1.129), encoded by PF0865.
- UDPglucose + D-Glucose => UDP + alpha,alpha-Trehalose in the cytosol. UDP-D-glucose:D-glucose 1-alpha-D-glucosyltransferase, Trehalose synthase (TreT) (EC 2.4.1.245), encoded by PF1742. PMID 15364950, 15737605.
- Indole-3-acetate [cytosol] => Indole-3-acetate [extracellular space]. Indole-3-acetate diffusion, no gene assigned. PMID 24423883.
- 2-Propanol [cytosol] <=> 2-Propanol [extracellular space]. Non-enzymatic 2-Propanol diffusion, no gene assigned. "2-Propanol is a predicted off product based on the presence of production pathway."
- 2-Methylpropanoate [cytosol] => 2-Methylpropanoate [extracellular space]. Isobutyrate/2-Methylpropanoate diffusion, no gene assigned. PMID 24423883.
- 2,3-Butanediol [cytosol] => 2,3-Butanediol [extracellular space]. 2,3-Butanediol diffusion, no gene assigned. PMID 16463078, 16391048.
- Phenylacetic acid [cytosol] => Phenylacetic acid [extracellular space]. Phenylacetic acid diffusion, no gene assigned. PMID 24423883.
- CO [cytosol] <=> CO [extracellular space]. CO diffusion (Non-enzymatic), no gene assigned.
- CO2 [cytosol] <=> CO2 [extracellular space]. Non-enzymatic CO2 transporter, no gene assigned. "based on the experimental measurement, CO2 is one of the potential products during the fermentation."
- Ethanol [cytosol] => Ethanol [extracellular space]. Non-enzymatic ethanol transporter, no gene assigned. "based on the experimental measurement, ethanol is one of the potential products during the fermentation."
- H2O [cytosol] <=> H2O [extracellular space]. Non-enzymatic H2O transporter, no gene assigned.
- Hydrogen sulfide [cytosol] <=> Hydrogen sulfide [extracellular space]. Non-enzymatic H2S transporter, no gene assigned. PMID 21965560, 22557999. "based on the experimental measurement"
- Ammonia [cytosol] <=> Ammonia [extracellular space]. Non-enzymatic NH3 transporter, no gene assigned.
- Ammonium [cytosol] <=> Ammonium [extracellular space]. Non-enzymatic NH4 transporter, no gene assigned.
- Acetoin [cytosol] => Acetoin [extracellular space]. acetoin diffusion, no gene assigned. PMID 26721637.
- Isoamyl alcohol [cytosol] <=> Isoamyl alcohol [extracellular space]. Non-enzymatic Isoamyl Alcohol diffusion, no gene assigned. "based on the experimental measurement, iaa is one of the potential products of Pfu."
- Succinate [cytosol] => Succinate [extracellular space]. succinate diffusion, no gene assigned. "Added succinate diffusion reaction because WT Pfu model is able to produce succinate via forward TCA cycle."
- Salt solution => 180.99 H2O + 14.2002 Sulfate + 0.952286 Calcium + 4.42648 potassium + 27.4809 Magnesium + 516.667 Chloride + 479.101 Sodium + 4.67364 Ammonium in the extracellular space. 1X salt solution, Adams 2001, no gene assigned.
- Trace minerals solution => 0.004388 H2O + 0.000367 Zinc + 0.000252 Sulfate + 0.000176 Copper + 0.00021 Cobalt ion + 0.000252 potassium + 0.039422 Chloride + 0.000255 Ammonium + 0.000255 Molybdate + 0.000809 Boric acid + 0.01233 Ferric ion, (Fe3+) + 0.00021 Nickel(2+) + 0.000253 Manganese (2+) in the extracellular space. 1X trace minerals formulation, Adams 2001, no gene assigned. "Aluminum is missing because it is not in the model"
- Vitamin solution => 8.2e-05 Biotin + 0.000409 Nicotinamide + 0.000133 Riboflavin + 0.000296 Pyridoxine + 0.000188 Thiamine + 4.5e-05 Folate + 0.000365 4-Aminobenzoate (4ABZ) + 0.000228 Pantothenate + 3.7e-05 Vitamin B12 + 0.000242 (R)-Lipoate in the extracellular space. 1X vitamin solution, Lipscomb 2011, no gene assigned.
- Yeast extract => 0.275524 Phosphate + 0.462179 L-Glutamic acid (Glu-L) + 0.17318 L-Glycine (Gly-L) + 0.538762 L-Alanine (Ala-L) + 0.150492 L-Lysine (lys-L) + 0.127721 L-Aspartic acid (Asp-L) + 0.103998 Sulfate + 0.086107 L-Arginine (Arg-L) + 0.020528 L-Glutamine (Gln-L) + 0.152247 L-Serine (Ser-L) + 0.046913 L-Methionine (Met-L) + 0.004766 Calcium + 0.024483 L-Tryptophan (Trp-L) + 0.127127 L-Phenylalanine (Phe-L) + 0.027596 L-Tyrosine (Tyr-L) + 0.016507 L-Cysteine (Cys-L) + 0.213459 L-Leucine (Leu-L) + 0.038671 L-Histidine (His-L) + 0.078172 L-Proline (Pro-L) + 0.090828 L-Asparagine (Asn-L) + 0.204872 L-Valine (Val-L) + 0.109134 L-Threonine (Thr-L) + 1.51516 potassium + 0.022958 Magnesium + 0.137223 L-Isoleucine (Ile-L) + 0.036668 Chloride + 0.054111 Sodium + 0.001037 Ferrous ion (2+) in the extracellular space. 1g/L yeast extract formulation (Difco), no gene assigned.